One subsystem of BR_LR (itsamit/BovineGut), a genome-scale metabolic model of an organism or community that the file does not name: 5 reactions and 6 genes.
The model file names no subsystems; reactions are grouped by the subsystem or pathway that their identifiers have in BiGG, VMH, KEGG or MetaCyc, so a group may be only a fragment of its pathway.

1. biuret amidohydrolase, EC 3.5.1.84
   H2O + Biuret <-> Allophanate + NH3  (c0br)
   Genes: fig|6666666.1104739.peg.1385 or fig|6666666.1104739.peg.859 or fig|6666666.1104739.peg.261

2. rxn04779, EC 3.5.4.-
   Cyromazine + H2O + H+ <-> N-Cyclopropylammeline + NH3  (c0lr)
   Genes: fig|6666666.1104740.peg.1816

3. rxn04780, EC 3.5.4.-
   H2O + H+ + N-Cyclopropylammeline <-> NH3 + N-Cyclopropylammelide  (c0lr)
   Genes: fig|6666666.1104740.peg.1816

4. rxn04781, EC 3.5.4.-
   N-Cyclopropylammelide + H2O + H+ <-> Cyanuric acid + Cyclopropylamine  (c0lr)
   Genes: fig|6666666.1104740.peg.1816

5. biuret amidohydrolase, EC 3.5.1.84
   H2O + Biuret <-> Allophanate + NH3  (c0lr)
   Genes: fig|6666666.1104740.peg.1829 or fig|6666666.1104740.peg.1867

Genes: fig|6666666.1104739.peg.1385, fig|6666666.1104739.peg.859, fig|6666666.1104739.peg.261, fig|6666666.1104740.peg.1816, fig|6666666.1104740.peg.1829, fig|6666666.1104740.peg.1867

Subsystem: Atrazine degradation